A KEGG organism pathway
Organism: Mycobacterium canettii CIPT 140010059 (Prokaryotes > Bacteria > Actinomycetota > Mycobacterium)
The steps and any description are KEGG's general ones. This genome's genes are matched to them by orthology.
Only part of this genome's gene assignments is listed here.

[Reaction sequence 1]
Step 1: Acetyl-[acyl-carrier protein] + Malonyl-[acyl-carrier protein] => Acetoacetyl-[acp]. Acetyl-[acyl-carrier protein] + Malonyl-[acyl-carrier protein] <=> Acetoacetyl-[acp] + CO2 + Acyl-carrier protein (R04355, EC 2.3.1.-). Catalysed by fatty acid synthase, bacteria type: fas (MCAN_25641).
Step 2: Acetoacetyl-[acp] => (3R)-3-Hydroxybutanoyl-[acyl-carrier protein]. (3R)-3-Hydroxybutanoyl-[acyl-carrier protein] + NADP+ <=> Acetoacetyl-[acp] + NADPH + H+ (R04533, EC 1.1.1.100, 2.3.1.-). Catalysed by 3-oxoacyl-[acyl-carrier protein] reductase: fabG4 (MCAN_02491), fabG2 (MCAN_13681); fatty acid synthase, bacteria type: fas.
Step 3: (3R)-3-Hydroxybutanoyl-[acyl-carrier protein] => But-2-enoyl-[acyl-carrier protein]. (3R)-3-Hydroxybutanoyl-[acyl-carrier protein] <=> But-2-enoyl-[acyl-carrier protein] + H2O (R04428, EC 2.3.1.-). Catalysed by fatty acid synthase, bacteria type: fas.
Step 4: But-2-enoyl-[acyl-carrier protein] => Butyryl-[acp]. Butyryl-[acp] + NAD+ <=> But-2-enoyl-[acyl-carrier protein] + NADH + H+ (R04429, EC 2.3.1.-). Catalysed by fatty acid synthase, bacteria type: fas.
Step 5: Butyryl-[acp] + Malonyl-[acyl-carrier protein] => 3-Oxohexanoyl-[acp]. Butyryl-[acp] + Malonyl-[acyl-carrier protein] <=> 3-Oxohexanoyl-[acp] + CO2 + Acyl-carrier protein (R04952, EC 2.3.1.-). Catalysed by fatty acid synthase, bacteria type: fas.
Step 6: 3-Oxohexanoyl-[acp] => (3R)-3-Hydroxyhexanoyl-[acyl-carrier protein]. (3R)-3-Hydroxyhexanoyl-[acyl-carrier protein] + NADP+ <=> 3-Oxohexanoyl-[acp] + NADPH + H+ (R04953, EC 1.1.1.100, 2.3.1.-). Catalysed by 3-oxoacyl-[acyl-carrier protein] reductase: fabG4, fabG2; fatty acid synthase, bacteria type: fas.
Step 7: (3R)-3-Hydroxyhexanoyl-[acyl-carrier protein] => trans-Hex-2-enoyl-[acp]. (3R)-3-Hydroxyhexanoyl-[acyl-carrier protein] <=> trans-Hex-2-enoyl-[acp] + H2O (R04954, EC 2.3.1.-). Catalysed by fatty acid synthase, bacteria type: fas.
Step 8: trans-Hex-2-enoyl-[acp] => Hexanoyl-[acp]. Hexanoyl-[acp] + NAD+ <=> trans-Hex-2-enoyl-[acp] + NADH + H+ (R04955, EC 2.3.1.-). Catalysed by fatty acid synthase, bacteria type: fas.
Step 9: Hexanoyl-[acp] + Malonyl-[acyl-carrier protein] => 3-Oxooctanoyl-[acp]. Hexanoyl-[acp] + Malonyl-[acyl-carrier protein] <=> 3-Oxooctanoyl-[acp] + CO2 + Acyl-carrier protein (R04957, EC 2.3.1.-). Catalysed by fatty acid synthase, bacteria type: fas.
Step 10: 3-Oxooctanoyl-[acp] => (3R)-3-Hydroxyoctanoyl-[acyl-carrier protein]. (3R)-3-Hydroxyoctanoyl-[acyl-carrier protein] + NADP+ <=> 3-Oxooctanoyl-[acp] + NADPH + H+ (R04536, EC 1.1.1.100, 2.3.1.-). Catalysed by 3-oxoacyl-[acyl-carrier protein] reductase: fabG4, fabG2; fatty acid synthase, bacteria type: fas.
Step 11: (3R)-3-Hydroxyoctanoyl-[acyl-carrier protein] => trans-Oct-2-enoyl-[acp]. (3R)-3-Hydroxyoctanoyl-[acyl-carrier protein] <=> trans-Oct-2-enoyl-[acp] + H2O (R04537, EC 2.3.1.-). Catalysed by fatty acid synthase, bacteria type: fas.
Step 12: trans-Oct-2-enoyl-[acp] => Octanoyl-[acp]. Octanoyl-[acp] + NAD+ <=> trans-Oct-2-enoyl-[acp] + NADH + H+ (R04958, EC 2.3.1.-). Catalysed by fatty acid synthase, bacteria type: fas.
Step 13: Octanoyl-[acp] + Malonyl-[acyl-carrier protein] => 3-Oxodecanoyl-[acp]. Octanoyl-[acp] + Malonyl-[acyl-carrier protein] <=> 3-Oxodecanoyl-[acp] + CO2 + Acyl-carrier protein (R04960, EC 2.3.1.-). Catalysed by fatty acid synthase, bacteria type: fas.
Step 14: 3-Oxodecanoyl-[acp] => (3R)-3-Hydroxydecanoyl-[acyl-carrier protein]. (3R)-3-Hydroxydecanoyl-[acyl-carrier protein] + NADP+ <=> 3-Oxodecanoyl-[acp] + NADPH (R04534, EC 1.1.1.100, 2.3.1.-). Catalysed by 3-oxoacyl-[acyl-carrier protein] reductase: fabG4, fabG2; fatty acid synthase, bacteria type: fas.
Step 15: (3R)-3-Hydroxydecanoyl-[acyl-carrier protein] => trans-Dec-2-enoyl-[acp]. (3R)-3-Hydroxydecanoyl-[acyl-carrier protein] <=> trans-Dec-2-enoyl-[acp] + H2O (R04535, EC 2.3.1.-). Catalysed by fatty acid synthase, bacteria type: fas.
Step 16: trans-Dec-2-enoyl-[acp] => Decanoyl-[acp]. Decanoyl-[acp] + NAD+ <=> trans-Dec-2-enoyl-[acp] + NADH + H+ (R04961, EC 2.3.1.-). Catalysed by fatty acid synthase, bacteria type: fas.
Step 17: Decanoyl-[acp] + Malonyl-[acyl-carrier protein] => 3-Oxododecanoyl-[acp]. Decanoyl-[acp] + Malonyl-[acyl-carrier protein] <=> 3-Oxododecanoyl-[acp] + CO2 + Acyl-carrier protein (R04963, EC 2.3.1.-). Catalysed by fatty acid synthase, bacteria type: fas.
Step 18: 3-Oxododecanoyl-[acp] => (3R)-3-Hydroxydodecanoyl-[acyl-carrier protein]. (3R)-3-Hydroxydodecanoyl-[acyl-carrier protein] + NADP+ <=> 3-Oxododecanoyl-[acp] + NADPH + H+ (R04964, EC 1.1.1.100, 2.3.1.-). Catalysed by 3-oxoacyl-[acyl-carrier protein] reductase: fabG4, fabG2; fatty acid synthase, bacteria type: fas.
Step 19: (3R)-3-Hydroxydodecanoyl-[acyl-carrier protein] => trans-Dodec-2-enoyl-[acp]. (3R)-3-Hydroxydodecanoyl-[acyl-carrier protein] <=> trans-Dodec-2-enoyl-[acp] + H2O (R04965, EC 2.3.1.-). Catalysed by fatty acid synthase, bacteria type: fas.
Step 20: trans-Dodec-2-enoyl-[acp] => Dodecanoyl-[acyl-carrier protein]. Dodecanoyl-[acyl-carrier protein] + NAD+ <=> trans-Dodec-2-enoyl-[acp] + NADH + H+ (R04724, EC 2.3.1.-). Catalysed by fatty acid synthase, bacteria type: fas.
Step 21: Dodecanoyl-[acyl-carrier protein] + Malonyl-[acyl-carrier protein] => 3-Oxotetradecanoyl-[acp]. Dodecanoyl-[acyl-carrier protein] + Malonyl-[acyl-carrier protein] <=> 3-Oxotetradecanoyl-[acp] + CO2 + Acyl-carrier protein (R04726, EC 2.3.1.-). Catalysed by fatty acid synthase, bacteria type: fas.
Step 22: 3-Oxotetradecanoyl-[acp] => (3R)-3-Hydroxytetradecanoyl-[acyl-carrier protein]. (3R)-3-Hydroxytetradecanoyl-[acyl-carrier protein] + NADP+ <=> 3-Oxotetradecanoyl-[acp] + NADPH + H+ (R04566, EC 1.1.1.100, 2.3.1.-). Catalysed by 3-oxoacyl-[acyl-carrier protein] reductase: fabG4, fabG2; fatty acid synthase, bacteria type: fas.
Step 23: (3R)-3-Hydroxytetradecanoyl-[acyl-carrier protein] => trans-Tetradec-2-enoyl-[acp]. (3R)-3-Hydroxytetradecanoyl-[acyl-carrier protein] <=> trans-Tetradec-2-enoyl-[acp] + H2O (R04568, EC 2.3.1.-). Catalysed by fatty acid synthase, bacteria type: fas.
Step 24: trans-Tetradec-2-enoyl-[acp] => Tetradecanoyl-[acp]. Tetradecanoyl-[acp] + NAD+ <=> trans-Tetradec-2-enoyl-[acp] + NADH + H+ (R04966, EC 2.3.1.-). Catalysed by fatty acid synthase, bacteria type: fas.
Step 25: Tetradecanoyl-[acp] + Malonyl-[acyl-carrier protein] => 3-Oxohexadecanoyl-[acp]. Tetradecanoyl-[acp] + Malonyl-[acyl-carrier protein] <=> 3-Oxohexadecanoyl-[acp] + CO2 + Acyl-carrier protein (R04968, EC 2.3.1.-). Catalysed by fatty acid synthase, bacteria type: fas.
Step 26: 3-Oxohexadecanoyl-[acp] => (3R)-3-Hydroxypalmitoyl-[acyl-carrier protein]. (3R)-3-Hydroxypalmitoyl-[acyl-carrier protein] + NADP+ <=> 3-Oxohexadecanoyl-[acp] + NADPH + H+ (R04543, EC 1.1.1.100, 2.3.1.-). Catalysed by 3-oxoacyl-[acyl-carrier protein] reductase: fabG4, fabG2; fatty acid synthase, bacteria type: fas.
Step 27: (3R)-3-Hydroxypalmitoyl-[acyl-carrier protein] => trans-Hexadec-2-enoyl-[acp]. (3R)-3-Hydroxypalmitoyl-[acyl-carrier protein] <=> trans-Hexadec-2-enoyl-[acp] + H2O (R04544, EC 2.3.1.-). Catalysed by fatty acid synthase, bacteria type: fas.
Step 28: trans-Hexadec-2-enoyl-[acp] => Hexadecanoyl-[acp]. Hexadecanoyl-[acp] + NAD+ <=> trans-Hexadec-2-enoyl-[acp] + NADH + H+ (R04969, EC 2.3.1.-). Catalysed by fatty acid synthase, bacteria type: fas.

[Reaction sequence 2 (genes listed for only part of it)]
Step 1: Palmitoyl-CoA => trans-Hexadec-2-enoyl-CoA. Palmitoyl-CoA + FAD <=> trans-Hexadec-2-enoyl-CoA + FADH2 (R01279, EC 1.3.8.7, 1.3.8.8). Catalysed by acyl-CoA dehydrogenase: fadE1 (MCAN_01341), fadE2 (MCAN_01591), fadE4 (MCAN_02371), fadE13 (MCAN_09791), fadE23 (MCAN_31541); long-chain-acyl-CoA dehydrogenase: fadE20 (MCAN_27501).
Step 2: trans-Hexadec-2-enoyl-CoA <=> (S)-3-Hydroxyhexadecanoyl-CoA. (S)-3-Hydroxyhexadecanoyl-CoA <=> trans-Hexadec-2-enoyl-CoA + H2O (R04738, EC 4.2.1.17). Catalysed by enoyl-CoA hydratase: echA8 (MCAN_10761), echA12 (MCAN_14881), echA14 (MCAN_25231), echA17 (MCAN_30641); 3-hydroxyacyl-CoA dehydrogenase / enoyl-CoA hydratase / 3-hydroxybutyryl-CoA epimerase: fadB (MCAN_08621).
Step 3: (S)-3-Hydroxyhexadecanoyl-CoA <=> 3-Oxopalmitoyl-CoA. (S)-3-Hydroxyhexadecanoyl-CoA + NAD+ <=> 3-Oxopalmitoyl-CoA + NADH + H+ (R04737, EC 1.1.1.35). Catalysed by 3-hydroxyacyl-CoA dehydrogenase / enoyl-CoA hydratase / 3-hydroxybutyryl-CoA epimerase: fadB.
Step 4: 3-Oxopalmitoyl-CoA <=> Tetradecanoyl-CoA + Acetyl-CoA. Tetradecanoyl-CoA + Acetyl-CoA <=> CoA + 3-Oxopalmitoyl-CoA (R03991, EC 2.3.1.16). Catalysed by acetyl-CoA acyltransferase: fadA5 (MCAN_35571), fadA6 (MCAN_35671), ltp1 (MCAN_28181).
Step 5: Tetradecanoyl-CoA => trans-Tetradec-2-enoyl-CoA. Tetradecanoyl-CoA + FAD <=> trans-Tetradec-2-enoyl-CoA + FADH2 (R03990, EC 1.3.8.7, 1.3.8.8). Catalysed by acyl-CoA dehydrogenase: fadE1, fadE2, fadE4, fadE13, fadE23; long-chain-acyl-CoA dehydrogenase: fadE20.
Step 6: trans-Tetradec-2-enoyl-CoA <=> (S)-3-Hydroxytetradecanoyl-CoA. (S)-3-Hydroxytetradecanoyl-CoA <=> trans-Tetradec-2-enoyl-CoA + H2O (R04740, EC 4.2.1.17). Catalysed by enoyl-CoA hydratase: echA8, echA12, echA14, echA17; 3-hydroxyacyl-CoA dehydrogenase / enoyl-CoA hydratase / 3-hydroxybutyryl-CoA epimerase: fadB.
Step 7: (S)-3-Hydroxytetradecanoyl-CoA <=> 3-Oxotetradecanoyl-CoA. (S)-3-Hydroxytetradecanoyl-CoA + NAD+ <=> 3-Oxotetradecanoyl-CoA + NADH (R04739, EC 1.1.1.35). Catalysed by 3-hydroxyacyl-CoA dehydrogenase / enoyl-CoA hydratase / 3-hydroxybutyryl-CoA epimerase: fadB.
Step 8: 3-Oxotetradecanoyl-CoA <=> Lauroyl-CoA + Acetyl-CoA. Lauroyl-CoA + Acetyl-CoA <=> CoA + 3-Oxotetradecanoyl-CoA (R03858, EC 2.3.1.16). Catalysed by acetyl-CoA acyltransferase: fadA5, fadA6, ltp1.
Step 9: Lauroyl-CoA => 2-trans-Dodecenoyl-CoA. Lauroyl-CoA + FAD <=> 2-trans-Dodecenoyl-CoA + FADH2 (R03857, EC 1.3.8.7, 1.3.8.8). Catalysed by acyl-CoA dehydrogenase: fadE1, fadE2, fadE4, fadE13, fadE23; long-chain-acyl-CoA dehydrogenase: fadE20.
Step 10: 2-trans-Dodecenoyl-CoA <=> (S)-3-Hydroxydodecanoyl-CoA. (S)-3-Hydroxydodecanoyl-CoA <=> 2-trans-Dodecenoyl-CoA + H2O (R04170, EC 4.2.1.17). Catalysed by enoyl-CoA hydratase: echA8, echA12, echA14, echA17; 3-hydroxyacyl-CoA dehydrogenase / enoyl-CoA hydratase / 3-hydroxybutyryl-CoA epimerase: fadB.
Step 11: (S)-3-Hydroxydodecanoyl-CoA <=> 3-Oxododecanoyl-CoA. (S)-3-Hydroxydodecanoyl-CoA + NAD+ <=> 3-Oxododecanoyl-CoA + NADH + H+ (R04741, EC 1.1.1.35). Catalysed by 3-hydroxyacyl-CoA dehydrogenase / enoyl-CoA hydratase / 3-hydroxybutyryl-CoA epimerase: fadB.
Step 12: 3-Oxododecanoyl-CoA <=> Decanoyl-CoA + Acetyl-CoA. Decanoyl-CoA + Acetyl-CoA <=> CoA + 3-Oxododecanoyl-CoA (R04742, EC 2.3.1.16). Catalysed by acetyl-CoA acyltransferase: fadA5, fadA6, ltp1.
Step 13: Decanoyl-CoA => trans-Dec-2-enoyl-CoA. Decanoyl-CoA + FAD <=> trans-Dec-2-enoyl-CoA + FADH2 (R04754, EC 1.3.8.7, 1.3.8.8). Catalysed by acyl-CoA dehydrogenase: fadE1, fadE2, fadE4, fadE13, fadE23; long-chain-acyl-CoA dehydrogenase: fadE20.
Step 14: trans-Dec-2-enoyl-CoA <=> (S)-Hydroxydecanoyl-CoA. (S)-Hydroxydecanoyl-CoA <=> trans-Dec-2-enoyl-CoA + H2O (R04744, EC 4.2.1.17). Catalysed by enoyl-CoA hydratase: echA8, echA12, echA14, echA17; 3-hydroxyacyl-CoA dehydrogenase / enoyl-CoA hydratase / 3-hydroxybutyryl-CoA epimerase: fadB.
Step 15: (S)-Hydroxydecanoyl-CoA <=> 3-Oxodecanoyl-CoA. Reaction R04743.
Step 16: 3-Oxodecanoyl-CoA <=> Octanoyl-CoA + Acetyl-CoA. Octanoyl-CoA + Acetyl-CoA <=> CoA + 3-Oxodecanoyl-CoA (R03778, EC 2.3.1.16). Catalysed by acetyl-CoA acyltransferase: fadA5, fadA6, ltp1.
Step 17: Octanoyl-CoA => trans-Oct-2-enoyl-CoA. Octanoyl-CoA + FAD <=> trans-Oct-2-enoyl-CoA + FADH2 (R03777, EC 1.3.8.7, 1.3.8.8). Catalysed by acyl-CoA dehydrogenase: fadE1, fadE2, fadE4, fadE13, fadE23; long-chain-acyl-CoA dehydrogenase: fadE20.
Step 18: trans-Oct-2-enoyl-CoA <=> (S)-3-Hydroxyoctanoyl-CoA. (S)-3-Hydroxyoctanoyl-CoA <=> trans-Oct-2-enoyl-CoA + H2O (R04746, EC 4.2.1.17). Catalysed by enoyl-CoA hydratase: echA8, echA12, echA14, echA17; 3-hydroxyacyl-CoA dehydrogenase / enoyl-CoA hydratase / 3-hydroxybutyryl-CoA epimerase: fadB.
Step 19: (S)-3-Hydroxyoctanoyl-CoA <=> 3-Oxooctanoyl-CoA. (S)-3-Hydroxyoctanoyl-CoA + NAD+ <=> 3-Oxooctanoyl-CoA + NADH + H+ (R04745, EC 1.1.1.35). Catalysed by 3-hydroxyacyl-CoA dehydrogenase / enoyl-CoA hydratase / 3-hydroxybutyryl-CoA epimerase: fadB.
Step 20: 3-Oxooctanoyl-CoA <=> Hexanoyl-CoA + Acetyl-CoA. Hexanoyl-CoA + Acetyl-CoA <=> CoA + 3-Oxooctanoyl-CoA (R04747, EC 2.3.1.16). Catalysed by acetyl-CoA acyltransferase: fadA5, fadA6, ltp1.
Step 21: Hexanoyl-CoA => trans-Hex-2-enoyl-CoA. Hexanoyl-CoA + FAD <=> trans-Hex-2-enoyl-CoA + FADH2 (R04751, EC 1.3.8.7, 1.3.8.8). Catalysed by acyl-CoA dehydrogenase: fadE1, fadE2, fadE4, fadE13, fadE23; long-chain-acyl-CoA dehydrogenase: fadE20.
Step 22: trans-Hex-2-enoyl-CoA <=> (S)-Hydroxyhexanoyl-CoA. (S)-Hydroxyhexanoyl-CoA <=> trans-Hex-2-enoyl-CoA + H2O (R04749, EC 4.2.1.17). Catalysed by enoyl-CoA hydratase: echA8, echA12, echA14, echA17; 3-hydroxyacyl-CoA dehydrogenase / enoyl-CoA hydratase / 3-hydroxybutyryl-CoA epimerase: fadB.
Step 23: (S)-Hydroxyhexanoyl-CoA <=> 3-Oxohexanoyl-CoA. (S)-Hydroxyhexanoyl-CoA + NAD+ <=> 3-Oxohexanoyl-CoA + NADH + H+ (R04748, EC 1.1.1.35). Catalysed by 3-hydroxyacyl-CoA dehydrogenase / enoyl-CoA hydratase / 3-hydroxybutyryl-CoA epimerase: fadB.
Step 24: 3-Oxohexanoyl-CoA <=> Butanoyl-CoA + Acetyl-CoA. Acetyl-CoA + Butanoyl-CoA <=> CoA + 3-Oxohexanoyl-CoA (R01177, EC 2.3.1.16, 2.3.1.9). Catalysed by acetyl-CoA C-acetyltransferase: fadA2 (MCAN_02501), fadA (MCAN_08611), MCAN_09141, fadA3 (MCAN_10801), fadA4 (MCAN_13411), MCAN_18821, ltp3 (MCAN_35341), fadA5, fadA6; acetyl-CoA acyltransferase: fadA5, fadA6, ltp1.
Step 25: Butanoyl-CoA <=> Crotonoyl-CoA. Butanoyl-CoA + FAD <=> FADH2 + Crotonoyl-CoA (R01175, EC 1.3.8.7). Catalysed by acyl-CoA dehydrogenase: fadE1, fadE2, fadE4, fadE13, fadE23.
Step 26: Crotonoyl-CoA <=> (S)-3-Hydroxybutanoyl-CoA. (S)-3-Hydroxybutanoyl-CoA <=> Crotonoyl-CoA + H2O (R03026, EC 4.2.1.17). Catalysed by enoyl-CoA hydratase: echA8, echA12, echA14, echA17; 3-hydroxyacyl-CoA dehydrogenase / enoyl-CoA hydratase / 3-hydroxybutyryl-CoA epimerase: fadB.
Step 27: (S)-3-Hydroxybutanoyl-CoA <=> Acetoacetyl-CoA. (S)-3-Hydroxybutanoyl-CoA + NAD+ <=> Acetoacetyl-CoA + NADH + H+ (R01975, EC 1.1.1.35). Catalysed by 3-hydroxyacyl-CoA dehydrogenase / enoyl-CoA hydratase / 3-hydroxybutyryl-CoA epimerase: fadB.
Step 28: Acetoacetyl-CoA <=> Acetyl-CoA. 2 Acetyl-CoA <=> CoA + Acetoacetyl-CoA (R00238, EC 2.3.1.16, 2.3.1.9). Catalysed by acetyl-CoA C-acetyltransferase: fadA2, fadA, MCAN_09141, fadA3, fadA4, MCAN_18821, ltp3, fadA5, fadA6; acetyl-CoA acyltransferase: fadA5, fadA6, ltp1.

[Reaction sequence 3]
Step 1: Acetyl-CoA => Malonyl-CoA. ATP + Acetyl-CoA + HCO3- <=> ADP + Orthophosphate + Malonyl-CoA (R00742, EC 6.4.1.2). Catalysed by acetyl-CoA carboxylase biotin carboxyl carrier protein: TB7.3 (MCAN_32381); acetyl-CoA/propionyl-CoA/long-chain acyl-CoA carboxylase, biotin carboxylase, biotin carboxyl carrier protein: accA3 (MCAN_33081); acetyl-CoA/propionyl-CoA carboxylase carboxyl transferase subunit: accD6 (MCAN_22691).
Step 2: Malonyl-CoA => Malonyl-[acyl-carrier protein]. Malonyl-CoA + Acyl-carrier protein <=> CoA + Malonyl-[acyl-carrier protein] (R01626, EC 2.3.1.39, 2.3.1.-). Catalysed by [acyl-carrier-protein] S-malonyltransferase: fabD2 (MCAN_06481), fabD (MCAN_22651); fatty acid synthase, bacteria type: fas.
Step 3: From the substrate of step 1: Acetyl-CoA => Acetyl-[acyl-carrier protein]. Acetyl-CoA + Acyl-carrier protein <=> CoA + Acetyl-[acyl-carrier protein] (R01624, EC 2.3.1.-). Catalysed by fatty acid synthase, bacteria type: fas.
Step 4: Acetyl-[acyl-carrier protein] + Malonyl-[acyl-carrier protein] => Acetoacetyl-[acp]. Reaction R04355 (fas), as in step 1 of reaction sequence 1.

[Further reactions]
  Hexadecanoic acid => Palmitoyl-CoA. ATP + Hexadecanoic acid + CoA <=> AMP + Palmitoyl-CoA + Diphosphate (R01280, EC 6.2.1.3). Catalysed by long-chain-fatty-acid---CoA ligase: fadD15 (MCAN_22091).
  Hexadecanoyl-[acp] => 3-Oxostearoyl-[acp]. Hexadecanoyl-[acp] + Malonyl-[acyl-carrier protein] <=> 3-Oxostearoyl-[acp] + Acyl-carrier protein + CO2 (R07762, EC 2.3.1.-). Catalysed by fatty acid synthase, bacteria type: fas.
  3-Oxostearoyl-[acp] => (3R)-3-Hydroxyoctadecanoyl-[acyl-carrier protein]. 3-Oxostearoyl-[acp] + NADPH + H+ <=> (3R)-3-Hydroxyoctadecanoyl-[acyl-carrier protein] + NADP+ (R07763, EC 1.1.1.100, 2.3.1.-). Catalysed by 3-oxoacyl-[acyl-carrier protein] reductase: fabG4, fabG2; fatty acid synthase, bacteria type: fas.
  (3R)-3-Hydroxyoctadecanoyl-[acyl-carrier protein] => (2E)-Octadecenoyl-[acp]. (3R)-3-Hydroxyoctadecanoyl-[acyl-carrier protein] <=> (2E)-Octadecenoyl-[acp] + H2O (R07764, EC 2.3.1.-). Catalysed by fatty acid synthase, bacteria type: fas.
  (2E)-Octadecenoyl-[acp] => Octadecanoyl-[acyl-carrier protein]. (2E)-Octadecenoyl-[acp] + NADH + H+ <=> Octadecanoyl-[acyl-carrier protein] + NAD+ (R07765, EC 2.3.1.-). Catalysed by fatty acid synthase, bacteria type: fas.
  Links Octadecanoyl-[acyl-carrier protein] and Oleoyl-[acyl-carrier protein]. Octadecanoyl-[acyl-carrier protein] + 2 Reduced ferredoxin + Oxygen + 2 H+ <=> Oleoyl-[acyl-carrier protein] + 2 Oxidized ferredoxin + 2 H2O (R03370, EC 1.14.19.2). Catalysed by acyl-[acyl-carrier protein] desaturase: desA1 (MCAN_08271); acyl-[acyl-carrier protein] desaturase: desA2 (MCAN_11031).
  Hexadecanoyl-[acp] => Palmitoyl-CoA. Hexadecanoyl-[acp] + CoA <=> Palmitoyl-CoA + Acyl-carrier protein (R10700, EC 2.3.1.-). Catalysed by fatty acid synthase, bacteria type: fas.

Name of this pathway: Fatty acid metabolism - Mycobacterium canettii CIPT 140010059
KEGG pathway mce01212
Class: Pathway map

[Modules complete in this genome]
  beta-Oxidation, acyl-CoA synthesis (M00086)
  Fatty acid biosynthesis, initiation (M00082)
  Fatty acid biosynthesis, elongation (M00083)
  beta-Oxidation (M00087)
